A KEGG organism pathway
Organism: Alteromonas sp. 76-1 (Prokaryotes > Bacteria > other Gammaproteobacteria > Alteromonas)
The steps and any description are KEGG's general ones. This genome's genes are matched to them by orthology.
Only part of this genome's gene assignments is listed here.

## Reactions
  trans,trans-Farnesyl diphosphate => di-trans,poly-cis-Undecaprenyl diphosphate. trans,trans-Farnesyl diphosphate + 8 Isopentenyl diphosphate <=> di-trans,poly-cis-Undecaprenyl diphosphate + 8 Diphosphate (R06447, EC 2.5.1.31). Catalysed by undecaprenyl diphosphate synthase: ALT761_00960.

This pathway is Terpenoid backbone biosynthesis - Alteromonas sp. 76-1.
KEGG pathway alte00900
Class: Metabolism > Metabolism of terpenoids and polyketides

Terpenoids, also known as isoprenoids, are a large class of natural products consisting of isoprene (C5) units. There are two biosynthetic pathways, the mevalonate pathway and the non-mevalonate pathway or the MEP/DOXP pathway, for the terpenoid building blocks: isopentenyl diphosphate (IPP) and dimethylallyl diphosphate (DMAPP). The action of prenyltransferases then generates higher-order building blocks: geranyl diphosphate (GPP), farsenyl diphosphate (FPP), and geranylgeranyl diphosphate (GGPP), which are the precursors of monoterpenoids (C10), sesquiterpenoids (C15), and diterpenoids (C20), respectively. Condensation of these building blocks gives rise to the precursors of sterols (C30) and carotenoids (C40). The MEP/DOXP pathway is absent in higher animals and fungi, but in green plants the MEP/DOXP and mevalonate pathways co-exist in separate cellular compartments. The MEP/DOXP pathway, operating in the plastids, is responsible for the formation of essential oil monoterpenes and linalyl acetate, some sesquiterpenes, diterpenes, and carotenoids and phytol. The mevalonate pathway, operating in the cytosol, gives rise to triterpenes, sterols, and most sesquiterpenes.
